bin16.mdl (vicru93/Community-scale-metabolic-modelling-in-AD): Valine, leucine and isoleucine degradation
Organism: an organism or community that the file does not name
6 reactions and 7 genes.
The model file names no subsystems; reactions are grouped by the subsystem or pathway that their identifiers have in BiGG, VMH, KEGG or MetaCyc, so a group may be only a fragment of its pathway.

1. L-Isoleucine:2-oxoglutarate aminotransferase, EC 2.6.1.42
   2-Oxoglutarate + L-Isoleucine ⇌ L-Glutamate + 3MOP  (cytosol)
   Genes: bin16_IDBA_re-assembly_contigs.fa_assembly.RAST.CDS.1754 and bin16_IDBA_re-assembly_contigs.fa_assembly.RAST.CDS.1754_mRNA

2. L-Valine:2-oxoglutarate aminotransferase, EC 2.6.1.42, 2.6.1.6
   2-Oxoglutarate + L-Valine ⇌ L-Glutamate + 3-Methyl-2-oxobutanoate  (cytosol)
   Genes: bin16_IDBA_re-assembly_contigs.fa_assembly.RAST.CDS.1754 and bin16_IDBA_re-assembly_contigs.fa_assembly.RAST.CDS.1754_mRNA

3. L-Leucine:2-oxoglutarate aminotransferase, EC 2.6.1.67, 2.6.1.42, 2.6.1.6
   2-Oxoglutarate + L-Leucine ⇌ L-Glutamate + 4MOP  (cytosol)
   Genes: bin16_IDBA_re-assembly_contigs.fa_assembly.RAST.CDS.1754 and bin16_IDBA_re-assembly_contigs.fa_assembly.RAST.CDS.1754_mRNA

4. (R)-Methylmalonyl-CoA CoA-carbonylmutase, EC 5.4.99.2
   Succinyl-CoA → L-methylmalonyl-CoA  (cytosol)
   Genes: bin16_IDBA_re-assembly_contigs.fa_assembly.RAST.CDS.1883 and bin16_IDBA_re-assembly_contigs.fa_assembly.RAST.CDS.1883_mRNA

5. Methylmalonyl-CoA epimerase, EC 5.1.99.1
   L-methylmalonyl-CoA ⇌ D-methylmalonyl-CoA  (cytosol)
   Genes: bin16_IDBA_re-assembly_contigs.fa_assembly.RAST.CDS.1030 and bin16_IDBA_re-assembly_contigs.fa_assembly.RAST.CDS.1030_mRNA

6. acetyl-CoA:propanoyl-CoA 2-C-acetyltransferase, EC 2.3.1.9, 2.3.1.16
   Acetyl-CoA + Propionyl-CoA ⇌ CoA + 2-Methylacetoacetyl-CoA  (cytosol)
   Genes: bin16_IDBA_re-assembly_contigs.fa_assembly.RAST.CDS.982